bin29.mdl (vicru93/Community-scale-metabolic-modelling-in-AD): Oxidative Phosphorylation
Organism: an organism or community that the file does not name
3 reactions and 4 genes.
The model file names no subsystems; reactions are grouped by the subsystem or pathway that their identifiers have in BiGG, VMH, KEGG or MetaCyc, so a group may be only a fragment of its pathway.

1. lactate oxidation, EC 1.1.2.3
   L-Lactate + Ubiquinone-8 -> Pyruvate + Ubiquinol-8  (cytosol)
   Genes: bin29_SPAdes_re-assembly_contigs.fa_assembly.RAST.CDS.1205_mRNA and bin29_SPAdes_re-assembly_contigs.fa_assembly.RAST.CDS.1205

2. L-Lactate dehydrogenase (menaquinone), EC 1.1.2.3
   L-Lactate + Menaquinone 8 -> Pyruvate + Menaquinol 8  (cytosol)
   Genes: bin29_SPAdes_re-assembly_contigs.fa_assembly.RAST.CDS.1205_mRNA and bin29_SPAdes_re-assembly_contigs.fa_assembly.RAST.CDS.1205

3. polyphosphate kinase, EC 2.7.4.1
   ATP + PPi + H+ <-> ADP + Triphosphate  (cytosol)
   Genes: bin29_SPAdes_re-assembly_contigs.fa_assembly.RAST.CDS.32_mRNA and bin29_SPAdes_re-assembly_contigs.fa_assembly.RAST.CDS.32

Genes: bin29_SPAdes_re-assembly_contigs.fa_assembly.RAST.CDS.1205_mRNA, bin29_SPAdes_re-assembly_contigs.fa_assembly.RAST.CDS.1205, bin29_SPAdes_re-assembly_contigs.fa_assembly.RAST.CDS.32_mRNA, bin29_SPAdes_re-assembly_contigs.fa_assembly.RAST.CDS.32